Cardiolipin Biosynthesis CL(i-12:0/i-20:0/a-21:0/i-21:0)[rac] (SMP0527693, PW556043)

Organism: Mus musculus
Category: Metabolite Pathway / Metabolic
Propagated by homology from PW500801

Summary
Cardiolipin (CL) is an important component of the inner mitochondrial membrane where it constitutes about 20% of the total lipid composition. It is essential for the optimal function of numerous enzymes that are involved in mitochondrial energy metabolism (Wikipedia). Cardiolipin biosynthesis occurs mainly in the mitochondria, but there also exists an alternative synthesis route for CDP-diacylglycerol that takes place in the endoplasmic reticulum. This second route may supplement this pathway. All membrane-localized enzymes are coloured dark green in the image. First, dihydroxyacetone phosphate (or glycerone phosphate) from glycolysis is used by the cytosolic enzyme glycerol-3-phosphate dehydrogenase [NAD(+)] to synthesize sn-glycerol 3-phosphate. Second, the mitochondrial outer membrane enzyme glycerol-3-phosphate acyltransferase esterifies an acyl-group to the sn-1 position of sn-glycerol 3-phosphate to form 1-acyl-sn-glycerol 3-phosphate (lysophosphatidic acid or LPA). Third, the enzyme 1-acyl-sn-glycerol-3-phosphate acyltransferase converts LPA into phosphatidic acid (PA or 1,2-diacyl-sn-glycerol 3-phosphate) by esterifying an acyl-group to the sn-2 position of the glycerol backbone. PA is then transferred to the inner mitochondrial membrane to continue cardiolipin synthesis. Fourth, magnesium-dependent phosphatidate cytidylyltransferase catalyzes the conversion of PA into CDP-diacylglycerol. Fifth, CDP-diacylglycerol--glycerol-3-phosphate 3-phosphatidyltransferase synthesizes phosphatidylglycerophosphate (PGP). Sixth, phosphatidylglycerophosphatase and protein-tyrosine phosphatase dephosphorylates PGP to form phosphatidylglycerol (PG). Last, cardiolipin synthase catalyzes the synthesis of cardiolipin by transferring a phosphatidyl group from a second CDP-diacylglycerol to PG. It requires a divalent metal cation cofactor.

Proteins
Glycerol-3-phosphate dehydrogenase [NAD(+)], cytoplasmic (Gpd1, P13707); Glycerol-3-phosphate dehydrogenase [NAD(+)], cytoplasmic (Gpd1, Q5DTS5); 1-Acyl-sn-glycerol-3-phosphate acyltransferase epsilon (Agpat5, Q9D1E8); 1-acyl-sn-glycerol-3-phosphate acyltransferase epsilon (Agpat5, Q8CGN6); Phosphatidate cytidylyltransferase 2 (Cds2, Q99L43); Phosphatidate cytidylyltransferase 2 (Cds2, Q6NSU1); CDP-diacylglycerol--glycerol-3-phosphate 3-phosphatidyltransferase, mitochondrial (Pgs1, Q8BHF7); CDP-diacylglycerol--glycerol-3-phosphate 3-phosphatidyltransferase, mitochondrial (Pgs1, Q8R4R7); Phosphatidylglycerophosphatase and protein-tyrosine phosphatase 1 (Ptpmt1, Q66GT5); Phosphatidylglycerophosphatase and protein-tyrosine phosphatase 1 (Ptpmt1, Q9D622); Glycerol-3-phosphate acyltransferase; Cardiolipin synthase

Genes in the diagram
Gpam, Crls1

Metabolites
CDP-DG(a-21:0/i-21:0); CDP-DG(i-12:0/i-20:0); Coenzyme A; Cytidine monophosphate; Cytidine triphosphate; Dihydroxyacetone phosphate; Glycerol 3-phosphate; Hydrogen Ion; Isododecanoyl-CoA; Isoeicosanoyl-CoA; LysoPA(i-12:0/0:0); NAD; NADH; PA(i-12:0/i-20:0); PG(16:0/16:0); PGP(i-12:0/i-20:0); Phosphate; Pyrophosphate; Water

Reactions among these elements
1. Dihydroxyacetone phosphate + NADH => Glycerol 3-phosphate + NAD; catalyst: Glycerol-3-phosphate dehydrogenase [NAD(+)], cytoplasmic (Gpd1)
2. Isododecanoyl-CoA + Glycerol 3-phosphate => Coenzyme A + LysoPA(i-12:0/0:0); catalyst: Glycerol-3-phosphate acyltransferase
3. LysoPA(i-12:0/0:0) + Isoeicosanoyl-CoA => PA(i-12:0/i-20:0) + Coenzyme A; catalyst: 1-Acyl-sn-glycerol-3-phosphate acyltransferase epsilon
4. Cytidine triphosphate + PA(i-12:0/i-20:0) => Pyrophosphate + CDP-DG(i-12:0/i-20:0); catalyst: Phosphatidate cytidylyltransferase 2
5. CDP-DG(i-12:0/i-20:0) + Glycerol 3-phosphate => PGP(i-12:0/i-20:0) + Cytidine monophosphate; catalyst: CDP-diacylglycerol--glycerol-3-phosphate 3-phosphatidyltransferase, mitochondrial

References
PMID 3027100, PMID 3755721, PMID 3015943, PMID 1721057, PMID 16682971, PMID 16141072